Exchange and demand reactions in Escherichia coli str. K-12 substr. MG1655
Subsystem of m9-EX_fru_e:10.0-deletion_crpContext_Model (extrevaro/e-merlin), a genome-scale metabolic model of Escherichia coli str. K-12 substr. MG1655. It holds 23 reactions.

Boundary reactions, extracellular space, both ways: CO2; Co2+; H+; H2O; Potassium; Copper; Magnesium; Manganese; Molybdate; Ammonium; Calcium; Cob(I)alamin; Nickel; O2; Chloride; Phosphate; Zinc; Sulfate; Fe2+; D-Fructose.

Boundary reactions, extracellular space, leaves the system: 5-Methylthio-D-ribose; Acetate; Methanol.